One subsystem of EMBL GEMs Desulfovibrio cf magneticus IFRC170, a genome-scale metabolic model of Desulfovibrio cf magneticus IFRC170: 5 reactions and 1 gene.
The model file names no subsystems; reactions are grouped by the subsystem or pathway that their identifiers have in BiGG, VMH, KEGG or MetaCyc, so a group may be only a fragment of its pathway.

1. 3  nucleotidase  3  AMP, EC 3.1.3.6
   H2O + 3'-AMP → Adenosine + Phosphate  (cytosol)
   Genes: WP_024823868.1

2. 3  nucleotidase  3  UMP, EC 3.1.3.6
   H2O + 3'-UMP → Phosphate + Uridine  (cytosol)
   Genes: WP_024823868.1

3. 3  nucleotidase  3  cMP, EC 3.1.3.6
   H2O + 3'-cmp → Cytidine + Phosphate  (cytosol)
   Genes: WP_024823868.1

4. 3  nucleotidase  guanosine 3  phosphate, EC 3.1.3.6
   H2O + 3'-GMP → Guanosine + Phosphate  (cytosol)
   Genes: WP_024823868.1

5. Deoxycytidine kinase, EC 2.7.1.145, 2.7.1.213, 2.7.1.74
   ATP + Deoxycytidine → ADP + DCMP + H+  (cytosol)

Subsystem: Nucleotides and nucleic acids